Xenobiotic tolerance in an organism or community that the file does not name
Subsystem of AA4 (Toepfer-Lab/C7-maize-syncom), a genome-scale metabolic model of an organism or community that the file does not name. It holds 11 reactions and 5 genes.
The model file names no subsystems; reactions are grouped by the subsystem or pathway that their identifiers have in BiGG, VMH, KEGG or MetaCyc, so a group may be only a fragment of its pathway.

1. TNT nitroreductase 4 Hydroxylamino 2 6 dinitrotoluene
   H+ + 2 Nicotinamide adenine dinucleotide phosphate - reduced + 2 4 6 Trinitrotoluene -> 4 Hydroxylamino 2 6 dinitrotoluene + H2O + 2 Nicotinamide adenine dinucleotide phosphate  (cytosol)
   Genes: WP_020884339.1 or WP_079231065.1

2. 2 4 6 dinitrotoluene meisenheimer dihydrideTNT derived hydroxylamines condensation
   4 Hydroxylamino 2 6 dinitrotoluene + 2 4 6 trinitrotoluene Meisenheimer dihydride complex -> N N bis 3 5 dinitrotolyl amine + H2O + Nitrite  (cytosol)
   Genes: none (spontaneous)

3. N N bis 3 5 dinitrotolyl  amine extrusion pump
   N N bis 3 5 dinitrotolyl amine [cytosol] + H+ [periplasm] -> N N bis 3 5 dinitrotolyl amine [extracellular space] + H+ [cytosol]
   Genes: WP_014168988.1 and WP_025204620.1 and WP_079231319.1

4. TNT nitroreductase 4 Hydroxylamino 2 6 dinitrotoluene
   H+ + 2 Nicotinamide adenine dinucleotide - reduced + 2 4 6 Trinitrotoluene -> 4 Hydroxylamino 2 6 dinitrotoluene + H2O + 2 Nicotinamide adenine dinucleotide  (cytosol)
   Genes: WP_079231065.1

5. TNT nitroreductase 2 Hydroxylamino 4 6 dinitrotoluene
   H+ + 2 Nicotinamide adenine dinucleotide phosphate - reduced + 2 4 6 Trinitrotoluene -> 2 Hydroxylamino 4 6 dinitrotoluene + H2O + 2 Nicotinamide adenine dinucleotide phosphate  (cytosol)
   Genes: WP_020884339.1 or WP_079231065.1

6. 2 4 6 dinitrotoluene meisenheimer dihydrideTNT derived hydroxylamines condensation
   2 Hydroxylamino 4 6 dinitrotoluene + 2 4 6 trinitrotoluene Meisenheimer dihydride complex -> N 2 methyl 3 5 dinitrophenyl 4 methyl 3 5 dinitroaniline + H2O + Nitrite  (cytosol)
   Genes: none (spontaneous)

7. N  2 methyl 3 5 dinitrophenyl  4 methyl 3 5 dinitroaniline extrusion pump
   N 2 methyl 3 5 dinitrophenyl 4 methyl 3 5 dinitroaniline [cytosol] + H+ [periplasm] -> N 2 methyl 3 5 dinitrophenyl 4 methyl 3 5 dinitroaniline [extracellular space] + H+ [cytosol]
   Genes: WP_014168988.1 and WP_025204620.1 and WP_079231319.1

8. TNT nitroreductase 2 Hydroxylamino 4 6 dinitrotoluene
   H+ + 2 Nicotinamide adenine dinucleotide - reduced + 2 4 6 Trinitrotoluene -> 2 Hydroxylamino 4 6 dinitrotoluene + H2O + 2 Nicotinamide adenine dinucleotide  (cytosol)
   Genes: WP_079231065.1

9. TNT nitroreductase Meisenheimer monohydride complex forming
   H+ + Nicotinamide adenine dinucleotide phosphate - reduced + 2 2 4 6 Trinitrotoluene -> Nicotinamide adenine dinucleotide phosphate + 2 2 4 6 Trinitrotoluene Meisenheimer monohydride complex  (cytosol)

10. TNT nitroreductase Meisenheimer dihydride complex forming
   H+ + Nicotinamide adenine dinucleotide phosphate - reduced + 2 2 4 6 Trinitrotoluene Meisenheimer monohydride complex -> Nicotinamide adenine dinucleotide phosphate + 2 2 4 6 trinitrotoluene Meisenheimer dihydride complex  (cytosol)

11. 2 4 6 trinitrotoluene extrusion pump
   H+ [periplasm] + 2 4 6 Trinitrotoluene [cytosol] -> H+ [cytosol] + 2 4 6 Trinitrotoluene [extracellular space]
   Genes: WP_014168988.1 and WP_025204620.1 and WP_079231319.1

Genes: WP_014168988.1, WP_025204620.1, WP_079231319.1, WP_020884339.1, WP_079231065.1